Triacylglycerol Degradation TG(18:0/20:1(11Z)/18:0) (SMP0012709, PW013572)

Organism: Arabidopsis thaliana
Category: Metabolite Pathway / Metabolic

Steps:
1. Water + TG(18:0/20:1(11Z)/18:0) => Stearic acid + Hydrogen Ion + DG(18:0/20:1(11Z)/0:0); enzyme: triacylglycerol lipase (SDP1); EC 3.1.1.3
2. Water + DG(18:0/20:1(11Z)/0:0) => Stearic acid + Hydrogen Ion + MG(0:0/20:1(11Z)/0:0); enzyme: diglyceride lipase (?); EC 3.1.1.34/3.1.1.79
3. MG(0:0/20:1(11Z)/0:0) => MG(20:1(11Z)/0:0/0:0); spontaneous
4. Water + MG(20:1(11Z)/0:0/0:0) => Glycerol + Hydrogen Ion + 11Z-Eicosenoic acid; enzyme: acylhydrolase (DSEL); EC 3.1.1.23
5. Glycerol + Adenosine triphosphate <=> Adenosine diphosphate + Hydrogen Ion + Glycerol 3-phosphate; enzyme: glycerol kinase (NHO1); EC 2.7.1.30
6. Transport: Glycerol 3-phosphate [Cytosol] => Glycerol 3-phosphate [Mitochondrial Inner Membrane]; transporter: glycerol 3-phosphate transporter (?)
7. Glycerol 3-phosphate + an electron-transfer quinone => Glycerone phosphate + electron-transfer quinol; enzyme: glycerol-3-phosphate dehydrogenase (SDP6); EC 1.1.5.3

Linked pathways:
diacylglycerol and triacylglycerol biosynthesis via TG(18:0/20:1(11Z)/18:0)

Proteins:
glycerol kinase (NHO1, Q9M8L4); acylhydrolase (DSEL, O49523); glycerol 3-phosphate transporter (?, Z0Z000); glycerol-3-phosphate dehydrogenase (SDP6, Q9SS48); diglyceride lipase (?, Z0Z000); triacylglycerol lipase (SDP1, Q9LZA6)

Metabolites:
11Z-Eicosenoic acid; Adenosine diphosphate; Adenosine triphosphate; DG(18:0/20:1(11Z)/0:0); Glycerol; Glycerol 3-phosphate; Glycerone phosphate; Hydrogen Ion; MG(0:0/20:1(11Z)/0:0); MG(20:1(11Z)/0:0/0:0); Stearic acid; TG(18:0/20:1(11Z)/18:0); Water; an electron-transfer quinone; electron-transfer quinol

Description:
In higher plants, the primary seed storage reserve is triacylglycerol rather than carbohydrates. Thus, triacylglycerol degradation is an important pathway from which plants obtain energy for growth. First, triacylglycerol lipase, an enzyme localized to the oil body (storage vacuole) membrane, catalyzes the conversion of a triglyceride into a 1,2-diglyceride. Second, the predicted enzyme diglyceride lipase (coloured orange in the image) is theorized to catalyze the conversion of a 1,2-diglyceride iinto a 2-acylglycerol. Third, a 2-acylglycerol is spontaneously converted into a 1-monoglyceride. Fourth, acylhydrolase catalyzes the conversion of a 1-monoglyceride into glycerol. Fifth, glycerol kinase catalyzes the conversion of glycerol into glycerol 3-phosphate. Sixth, glycerol-3-phosphate dehydrogenase (coloured dark green in the image), localized to the mitochondrial inner membrane, catalyzes the conversion of glycerol 3-phosphate into glycerone phosphate.

References:
PMID 22303259, PMID 21477884, PMID 14756771, PMID 12586344, PMID 11130712, PMID 27862469, PMID 11130713